One subsystem of KBase model GCF_000981525.1, a genome-scale metabolic model of Pseudolactococcus piscium MKFS47: 7 reactions and 4 genes.
The model file names no subsystems; reactions are grouped by the subsystem or pathway that their identifiers have in BiGG, VMH, KEGG or MetaCyc, so a group may be only a fragment of its pathway.

1. Undecaprenyl-diphosphate phosphohydrolase, EC 3.6.1.27
   H2O + Bactoprenyl diphosphate => Phosphate + 2 H+ + Undecaprenylphosphate  (cytosol)
   Genes: LACPI_RS02000
   KEGG R05627

2. UDPMurAc(oyl-L-Ala-D-gamma-Glu-L-Lys-D-Ala-D-Ala):undecaprenyl-phosphate phospho-N-acetylmuramoyl-pentapeptide-transferase, EC 2.7.8.13
   Undecaprenylphosphate + UDPMurAc(oyl-L-Ala-D-gamma-Glu-L-Lys-D-Ala-D-Ala) <=> UMP + MurAc(oyl-L-Ala-D-gamma-Glu-L-Lys-D-Ala-D-Ala)-diphospho- undecaprenol  (cytosol)
   Genes: LACPI_RS04815
   KEGG R05629

3. UDP-N-acetylmuramoyl-L-alanyl-gamma-D-glutamyl-meso-2,6-diaminopimeloyl-D-alanyl-D-alanine:undecaprenyl-phosphate phospho-N-acetylmuramoyl-pentapeptide-transferase, EC 2.7.8.13
   Undecaprenylphosphate + UDP-N-acetylmuramoyl-L-alanyl-D-glutamyl-6-carboxy-L-lysyl-D-alanyl- D-alanine <=> UMP + Undecaprenyl-diphospho-N-acetylmuramoyl-L-alanyl-D-glutamyl-meso-2-6-diaminopimeloyl-D-alanyl-D-alanine  (cytosol)
   Genes: LACPI_RS04815
   KEGG R05630

4. UDP-N-acetyl-D-glucosamine:undecaprenyl-diphospho-N-acetylmuramoyl-L-alanyl-gamma-D-glutamyl-meso-2,6-diaminopimeloyl-D-alanyl-D-alanine 4-beta-N-acetylglucosaminlytransferase, EC 2.4.1.227
   UDP-N-acetylglucosamine + Undecaprenyl-diphospho-N-acetylmuramoyl-L-alanyl-D-glutamyl-meso-2-6-diaminopimeloyl-D-alanyl-D-alanine <=> UDP + Undecaprenyl-diphospho-N-acetylmuramoyl--N-acetylglucosamine-L-ala-D-glu-meso-2-6-diaminopimeloyl-D-ala-D-ala  (cytosol)
   Genes: LACPI_RS10125
   KEGG R05032

5. Undecaprenyl-diphospho-N-acetylmuramoyl-(N-acetylglucosamine)-, EC 6.3.1.2
   ATP + NH3 + Undecaprenyl-diphospho-N-acetylmuramoyl--N-acetylglucosamine-L-ala-D-glu-meso-2-6-diaminopimeloyl-D-ala-D-ala => ADP + Phosphate + H+ + Undecaprenyl-diphospho-N-acetylmuramoyl-(N-acetylglucosamine)-L-alanyl-D-glutaminyl-meso-2,6-diaminopimeloyl-D-alanyl-D-alanine  (cytosol)
   Genes: LACPI_RS01900

6. UDP-N-acetyl-D-glucosamine:N-acetyl-alpha-D-muramyl(oyl-L-Ala-gamma-D-Glu-L-Lys-D-Ala-D-Ala)-diphosphoundecaprenol 4-beta-N-acetylglucosaminlytransferase, EC 2.4.1.227
   UDP-N-acetylglucosamine + MurAc(oyl-L-Ala-D-gamma-Glu-L-Lys-D-Ala-D-Ala)-diphospho- undecaprenol <=> UDP + Undecaprenyl-diphospho-N-acetylmuramoyl-(N-acetylglucosamine)-L-alanyl-gamma-D-glutamyl-L-lysyl-D-alanyl-D-alanine  (cytosol)
   Genes: LACPI_RS10125
   KEGG R05662

7. Undecaprenyl-diphospho-N-acetylmuramoyl-(N-acetylglucosamine)-L-alanyl-gamma-D-glutamyl-L-lysyl-D-alanyl-D-alanine:ammonia ligase (ADP-forming), EC 6.3.5.-
   ATP + NH3 + Undecaprenyl-diphospho-N-acetylmuramoyl-(N-acetylglucosamine)-L-alanyl-gamma-D-glutamyl-L-lysyl-D-alanyl-D-alanine => ADP + Phosphate + H+ + Undecaprenyl-diphospho-N-acetylmuramoyl-(N-acetylglucosamine)-L-alanyl-D-isoglutaminyl-L-lysyl-D-alanyl-D-alanine  (cytosol)
   Genes: LACPI_RS01900
   KEGG R05030

Genes: LACPI_RS10125, LACPI_RS04815, LACPI_RS01900, LACPI_RS02000

Subsystem: Peptidoglycan biosynthesis